One subsystem of Hyphomicrobium-nitrativorans (paromita98/RECONSTRUCTION-OF-GENOME-SCALE-METABOLIC-MODEL), a genome-scale metabolic model of Hyphomicrobium nitrativorans: 8 reactions and 4 genes.

reaction | equation | compartment | EC | gene rule | PMID
ATP:sulfate adenylyltransferase | ATP + Sulfate ⇌ PPi + APS | cytosol | 2.7.7.4 | NC_022997_1_2727905_2728804 and NC_022997_1_2728936_2730165 | -
ATP:adenylylsulfate 3'-phosphotransferase | ATP + APS → H+ + ADP + 3-phosphoadenylylsulfate | cytosol | 2.7.1.25 | - | -
adenosine 3',5'-bisphosphate,sulfite:oxidized-thioredoxin oxidoreductase (3'-phosphoadenosine-5'-phosphosulfate -forming) | 3-phosphoadenylylsulfate + trdrd → H+ + Adenosine 3-5-bisphosphate + Sulfite + trdox | cytosol | 1.8.4.8 | - | -
hydrogen-sulfide:NADP+ oxidoreductase | 3 H+ + 3 NADPH + Sulfite → 3 H2O + 3 NADP + H2S | cytosol | 1.8.1.2 | NC_022997_1_2733908_2732205 and NC_022997_1_2735728_2733977 | -
phosphoadenylyl-sulfate reductase (glutaredoxin) | 3-phosphoadenylylsulfate + glutaredoxin (reduced) → H+ + Adenosine 3-5-bisphosphate + Sulfite + glutaredoxin (oxidized) | cytosol | 1.8.4.8 | - | -
Hydrogen selenide:NADP+ oxidoreductase | 3 H2O + 4 NADP + Selenide ⇌ 2 H+ + 4 NADPH + Selenite | cytosol | 1.8.1.2 | NC_022997_1_2733908_2732205 and NC_022997_1_2735728_2733977 | -
ATP:selenate adenylyltransferase | ATP + Selenate → H+ + PPi + Adenylylselenate | cytosol | 2.7.7.4 | NC_022997_1_2727905_2728804 and NC_022997_1_2728936_2730165 | -
ATP:adenylylsulfate 3'-phosphotransferase | ATP + Adenylylselenate → H+ + ADP + 3'-Phosphoadenylylselenate | cytosol | 2.7.1.25 | - | -

Subsystem: SO4ASSIM-PWY2